Pathway: Biosynthesis of amino acids - Pyrus x bretschneideri (Chinese white pear)
KEGG pathway pxb01230
Organism: Pyrus x bretschneideri (Chinese white pear) (Eukaryotes > Plants > Eudicots > Rose family)
The steps and any description are KEGG's general ones. This genome's genes are matched to them by orthology.
Class: Pathway map

This map presents a modular architecture of the biosynthesis pathways of twenty amino acids, which may be viewed as consisting of the core part and its extensions. The core part is the KEGG module for conversion of three-carbon compounds from glyceraldehyde-3P to pyruvate, together with the pathways around serine and glycine. This KEGG module is the most conserved one in the KEGG MODULE database and is found in almost all the completely sequenced genomes. The extensions are the pathways containing the reaction modules RM001, RM033, RM032, and RM002 for biosynthesis of branched-chain amino acids (left) and basic amino acids (bottom), and the pathways for biosynthesis of histidine and aromatic amino acids (top right). It is interesting to note that the so-called essential amino acids that cannot be synthesized in human and other organisms generally appear in these extensions. Furthermore, the bottom extension of basic amino acids appears to be most divergent containing multiple pathways for lysine biosynthesis and multiple gene sets for arginine biosynthesis.

Valine/isoleucine biosynthesis, pyruvate => valine / 2-oxobutanoate => isoleucine (module M00019, complete in this genome):
Step 1: Pyruvate => (S)-2-Acetolactate. (S)-2-Acetolactate + CO2 <=> 2 Pyruvate (R00226, EC 2.2.1.6). Catalysed by acetolactate synthase I/II/III large subunit: 103951139, 103962479; acetolactate synthase I/III small subunit: 103943128, 103944232, 103956032.
Step 2: (S)-2-Acetolactate <=> 3-Hydroxy-3-methyl-2-oxobutanoic acid (R05071, EC 1.1.1.86). Catalysed by ketol-acid reductoisomerase: 103945422, 103945433, 103947921.
Step 3: 3-Hydroxy-3-methyl-2-oxobutanoic acid => (R)-2,3-Dihydroxy-3-methylbutanoate. (R)-2,3-Dihydroxy-3-methylbutanoate + NADP+ <=> 3-Hydroxy-3-methyl-2-oxobutanoic acid + NADPH + H+ (R04440, EC 1.1.1.86). Catalysed by ketol-acid reductoisomerase: 103945422, 103945433, 103947921.
  Alternative to steps 2-3: (S)-2-Acetolactate => (R)-2,3-Dihydroxy-3-methylbutanoate. (R)-2,3-Dihydroxy-3-methylbutanoate + NADP+ <=> (S)-2-Acetolactate + NADPH + H+ (R04439, EC 1.1.1.86). Catalysed by ketol-acid reductoisomerase: 103945422, 103945433, 103947921.
Step 4: (R)-2,3-Dihydroxy-3-methylbutanoate => 3-Methyl-2-oxobutanoic acid. (R)-2,3-Dihydroxy-3-methylbutanoate <=> 3-Methyl-2-oxobutanoic acid + H2O (R04441, EC 4.2.1.9). Catalysed by dihydroxy-acid dehydratase: 103965059.
Step 5: 3-Methyl-2-oxobutanoic acid <=> L-Valine. L-Valine + 2-Oxoglutarate <=> 3-Methyl-2-oxobutanoic acid + L-Glutamate (R01214, EC 2.6.1.42). Catalysed by branched-chain amino acid aminotransferase: 103929662, 103931259, 103934180, 103934193, 103934343, 103938255, 103951662, 103951671, 103967066, 103967076, 103967077.
Step 6: New starting compound: 2-Oxobutanoate => (S)-2-Aceto-2-hydroxybutanoate. Pyruvate + 2-Oxobutanoate <=> (S)-2-Aceto-2-hydroxybutanoate + CO2 (R08648, EC 2.2.1.6). Catalysed by acetolactate synthase I/II/III large subunit: 103951139, 103962479; acetolactate synthase I/III small subunit: 103943128, 103944232, 103956032.
Step 7: (S)-2-Aceto-2-hydroxybutanoate <=> (R)-3-Hydroxy-3-methyl-2-oxopentanoate (R05069, EC 1.1.1.86). Catalysed by ketol-acid reductoisomerase: 103945422, 103945433, 103947921.
Step 8: (R)-3-Hydroxy-3-methyl-2-oxopentanoate => (R)-2,3-Dihydroxy-3-methylpentanoate. (R)-2,3-Dihydroxy-3-methylpentanoate + NADP+ <=> (R)-3-Hydroxy-3-methyl-2-oxopentanoate + NADPH + H+ (R05068, EC 1.1.1.86). Catalysed by ketol-acid reductoisomerase: 103945422, 103945433, 103947921.
Step 9: (R)-2,3-Dihydroxy-3-methylpentanoate => (S)-3-Methyl-2-oxopentanoic acid. (R)-2,3-Dihydroxy-3-methylpentanoate <=> (S)-3-Methyl-2-oxopentanoic acid + H2O (R05070, EC 4.2.1.9). Catalysed by dihydroxy-acid dehydratase: 103965059.
Step 10: (S)-3-Methyl-2-oxopentanoic acid <=> L-Isoleucine. L-Isoleucine + 2-Oxoglutarate <=> (S)-3-Methyl-2-oxopentanoic acid + L-Glutamate (R02199, EC 2.6.1.42). Catalysed by branched-chain amino acid aminotransferase: 103929662, 103931259, 103934180, 103934193, 103934343, 103938255, 103951662, 103951671, 103967066, 103967076, 103967077.

Lysine biosynthesis, DAP aminotransferase pathway, aspartate => lysine (module M00527, complete in this genome):
Step 1: L-Aspartate => 4-Phospho-L-aspartate. ATP + L-Aspartate <=> ADP + 4-Phospho-L-aspartate (R00480, EC 2.7.2.4). Catalysed by aspartate kinase: 103950412, 103966587; bifunctional aspartokinase / homoserine dehydrogenase 1: 103956555.
Step 2: 4-Phospho-L-aspartate => L-Aspartate 4-semialdehyde. L-Aspartate 4-semialdehyde + Orthophosphate + NADP+ <=> 4-Phospho-L-aspartate + NADPH + H+ (R02291, EC 1.2.1.11). Catalysed by aspartate-semialdehyde dehydrogenase: 103943087, 103947185.
Step 3: L-Aspartate 4-semialdehyde => (2S,4S)-4-Hydroxy-2,3,4,5-tetrahydrodipicolinate. L-Aspartate 4-semialdehyde + Pyruvate <=> (2S,4S)-4-Hydroxy-2,3,4,5-tetrahydrodipicolinate + H2O (R10147, EC 4.3.3.7). Catalysed by 4-hydroxy-tetrahydrodipicolinate synthase: 103967706.
Step 4: (2S,4S)-4-Hydroxy-2,3,4,5-tetrahydrodipicolinate => 2,3,4,5-Tetrahydrodipicolinate. 2,3,4,5-Tetrahydrodipicolinate + NAD+ + H2O <=> (2S,4S)-4-Hydroxy-2,3,4,5-tetrahydrodipicolinate + NADH + H+ (R04198, EC 1.17.1.8). Catalysed by 4-hydroxy-tetrahydrodipicolinate reductase: 103935621. Alternatively: 2,3,4,5-Tetrahydrodipicolinate + NADP+ + H2O <=> (2S,4S)-4-Hydroxy-2,3,4,5-tetrahydrodipicolinate + NADPH + H+ (R04199, EC 1.17.1.8). Catalysed by 4-hydroxy-tetrahydrodipicolinate reductase: 103935621.
Step 5: 2,3,4,5-Tetrahydrodipicolinate => LL-2,6-Diaminoheptanedioate. LL-2,6-Diaminoheptanedioate + 2-Oxoglutarate <=> 2,3,4,5-Tetrahydrodipicolinate + L-Glutamate + H2O (R07613, EC 2.6.1.83). Catalysed by LL-diaminopimelate aminotransferase: 103938251, 103952583, 103952609, 103967060, 103968032.
Step 6: LL-2,6-Diaminoheptanedioate <=> meso-2,6-Diaminoheptanedioate (R02735, EC 5.1.1.7). Catalysed by diaminopimelate epimerase: 103933567, 103963546.
Step 7: meso-2,6-Diaminoheptanedioate => L-Lysine. meso-2,6-Diaminoheptanedioate <=> L-Lysine + CO2 (R00451, EC 4.1.1.20). Catalysed by diaminopimelate decarboxylase: 103967123.

Histidine biosynthesis, PRPP => histidine (module M00026, complete in this genome):
Step 1: 5-Phospho-alpha-D-ribose 1-diphosphate => 1-(5-Phospho-D-ribosyl)-ATP. 1-(5-Phospho-D-ribosyl)-ATP + Diphosphate <=> ATP + 5-Phospho-alpha-D-ribose 1-diphosphate (R01071, EC 2.4.2.17). Catalysed by ATP phosphoribosyltransferase: 103934810, 103951123, 103957900.
Step 2: 1-(5-Phospho-D-ribosyl)-ATP => Phosphoribosyl-AMP. 1-(5-Phospho-D-ribosyl)-ATP + H2O <=> Phosphoribosyl-AMP + Diphosphate (R04035, EC 3.6.1.31). Catalysed by phosphoribosyl-AMP cyclohydrolase / phosphoribosyl-ATP pyrophosphohydrolase: 103930643, 103934311, 103948885.
Step 3: Phosphoribosyl-AMP => 5-(5-Phospho-D-ribosylaminoformimino)-1-(5-phosphoribosyl)-imidazole-4-carboxamide. Phosphoribosyl-AMP + H2O <=> 5-(5-Phospho-D-ribosylaminoformimino)-1-(5-phosphoribosyl)-imidazole-4-carboxamide (R04037, EC 3.5.4.19). Catalysed by phosphoribosyl-AMP cyclohydrolase / phosphoribosyl-ATP pyrophosphohydrolase: 103930643, 103934311, 103948885.
Step 4: 5-(5-Phospho-D-ribosylaminoformimino)-1-(5-phosphoribosyl)-imidazole-4-carboxamide <=> N-(5'-Phospho-D-1'-ribulosylformimino)-5-amino-1-(5''-phospho-D-ribosyl)-4-imidazolecarboxamide (R04640, EC 5.3.1.16). Catalysed by phosphoribosylformimino-5-aminoimidazole carboxamide ribotide isomerase: 103929466, 103963608.
Step 5: N-(5'-Phospho-D-1'-ribulosylformimino)-5-amino-1-(5''-phospho-D-ribosyl)-4-imidazolecarboxamide => D-erythro-1-(Imidazol-4-yl)glycerol 3-phosphate. N-(5'-Phospho-D-1'-ribulosylformimino)-5-amino-1-(5''-phospho-D-ribosyl)-4-imidazolecarboxamide + L-Glutamine <=> D-erythro-1-(Imidazol-4-yl)glycerol 3-phosphate + 1-(5'-Phosphoribosyl)-5-amino-4-imidazolecarboxamide + L-Glutamate (R04558, EC 4.3.2.10). Catalysed by imidazole glycerol-phosphate synthase: 103951387.
Step 6: D-erythro-1-(Imidazol-4-yl)glycerol 3-phosphate => 3-(Imidazol-4-yl)-2-oxopropyl phosphate. D-erythro-1-(Imidazol-4-yl)glycerol 3-phosphate <=> 3-(Imidazol-4-yl)-2-oxopropyl phosphate + H2O (R03457, EC 4.2.1.19). Catalysed by imidazoleglycerol-phosphate dehydratase: 103935987, 103959220.
Step 7: 3-(Imidazol-4-yl)-2-oxopropyl phosphate => L-Histidinol phosphate. L-Histidinol phosphate + 2-Oxoglutarate <=> 3-(Imidazol-4-yl)-2-oxopropyl phosphate + L-Glutamate (R03243, EC 2.6.1.9). Catalysed by histidinol-phosphate aminotransferase: 103944280, 103955216, 103956391, 103963645.
Step 8: L-Histidinol phosphate => L-Histidinol. L-Histidinol phosphate + H2O <=> L-Histidinol + Orthophosphate (R03013, EC 3.1.3.15). Catalysed by inositol-phosphate phosphatase / L-galactose 1-phosphate phosphatase / histidinol-phosphatase: 103939855, 103962046.
Step 9: L-Histidinol => L-Histidinal. L-Histidinol + NAD+ <=> L-Histidinal + NADH + H+ (R03012, EC 1.1.1.23). Catalysed by histidinol dehydrogenase: 103952361.
Step 10: L-Histidinal => L-Histidine. L-Histidinal + H2O + NAD+ <=> L-Histidine + NADH + H+ (R01163, EC 1.1.1.23). Catalysed by histidinol dehydrogenase: 103952361.

Methionine biosynthesis, aspartate => homoserine => methionine (module M00017, complete in this genome):
Step 1: L-Aspartate => 4-Phospho-L-aspartate. Reaction R00480 (103950412, 103966587, 103956555), as in step 1 of module M00527.
Step 2: 4-Phospho-L-aspartate => L-Aspartate 4-semialdehyde. Reaction R02291 (103943087, 103947185), as in step 2 of module M00527.
Step 3: L-Aspartate 4-semialdehyde => L-Homoserine. L-Homoserine + NAD+ <=> L-Aspartate 4-semialdehyde + NADH + H+ (R01773, EC 1.1.1.3). Catalysed by bifunctional aspartokinase / homoserine dehydrogenase 1: 103956555. Alternatively: L-Homoserine + NADP+ <=> L-Aspartate 4-semialdehyde + NADPH + H+ (R01775, EC 1.1.1.3). Catalysed by bifunctional aspartokinase / homoserine dehydrogenase 1: 103956555.
Step 4: L-Homoserine => O-Succinyl-L-homoserine. Reaction R01777. No gene is listed for this step.
Step 5: O-Succinyl-L-homoserine => L-Cystathionine. Reaction R03260. No gene is listed for this step.
Step 6: From the product of step 3: L-Homoserine => O-Phospho-L-homoserine. ATP + L-Homoserine <=> ADP + O-Phospho-L-homoserine (R01771, EC 2.7.1.39). Catalysed by homoserine kinase: 103926707, 103932880, 103933525.
Step 7: O-Phospho-L-homoserine => L-Cystathionine. O-Phospho-L-homoserine + L-Cysteine <=> L-Cystathionine + Orthophosphate (R13363, EC 2.5.1.160). Catalysed by plant cystathionine gamma-synthase: 103951044.
Step 8: L-Cystathionine => L-Homocysteine. L-Cystathionine + H2O <=> L-Homocysteine + Ammonia + Pyruvate (R01286, EC 4.4.1.13). Catalysed by cysteine-S-conjugate beta-lyase: 103931779, 103932162.
Step 9: L-Homocysteine => L-Methionine. 5-Methyltetrahydropteroyltri-L-glutamate + L-Homocysteine <=> Tetrahydropteroyltri-L-glutamate + L-Methionine (R04405, EC 2.1.1.14). Catalysed by 5-methyltetrahydropteroyltriglutamate--homocysteine methyltransferase: 103937982, 103944383, 103956242.

Tryptophan biosynthesis, chorismate => tryptophan (module M00023, complete in this genome):
Step 1: Chorismate => Anthranilate. Chorismate + Ammonia <=> Anthranilate + Pyruvate + H2O (R00985, EC 4.1.3.27). Catalysed by anthranilate synthase component I: 103936533, 103942329, 103960762, 103960774, 103963209; anthranilate synthase component II: 103943110. Alternatively: Chorismate + L-Glutamine <=> Anthranilate + Pyruvate + L-Glutamate (R00986, EC 4.1.3.27). Catalysed by anthranilate synthase component I: 103936533, 103942329, 103960762, 103960774, 103963209; anthranilate synthase component II: 103943110.
Step 2: Anthranilate => N-(5-Phospho-D-ribosyl)anthranilate. N-(5-Phospho-D-ribosyl)anthranilate + Diphosphate <=> Anthranilate + 5-Phospho-alpha-D-ribose 1-diphosphate (R01073, EC 2.4.2.18). Catalysed by anthranilate phosphoribosyltransferase: 103953000.
Step 3: N-(5-Phospho-D-ribosyl)anthranilate <=> 1-(2-Carboxyphenylamino)-1-deoxy-D-ribulose 5-phosphate (R03509, EC 5.3.1.24). Catalysed by phosphoribosylanthranilate isomerase: 103937529, 103958618.
Step 4: 1-(2-Carboxyphenylamino)-1-deoxy-D-ribulose 5-phosphate => Indoleglycerol phosphate. 1-(2-Carboxyphenylamino)-1-deoxy-D-ribulose 5-phosphate <=> Indoleglycerol phosphate + CO2 + H2O (R03508, EC 4.1.1.48). Catalysed by indole-3-glycerol phosphate synthase: 103951802.
Step 5: Indoleglycerol phosphate => L-Tryptophan. L-Serine + Indoleglycerol phosphate <=> L-Tryptophan + D-Glyceraldehyde 3-phosphate + H2O (R02722, EC 4.2.1.20). Catalysed by tryptophan synthase alpha chain: 103937467, 103937468, 103945989, 103957327; tryptophan synthase beta chain: 103926753, 103934558, 103948784; tryptophan synthase beta chain: 103960303, 103962689.

Ornithine biosynthesis, glutamate => ornithine (module M00028, complete in this genome):
Step 1: L-Glutamate => N-Acetyl-L-glutamate. Acetyl-CoA + L-Glutamate <=> CoA + N-Acetyl-L-glutamate (R00259, EC 2.3.1.1). Catalysed by glutamate N-acetyltransferase / amino-acid N-acetyltransferase: 103941611, 103963559, 103965745; amino-acid N-acetyltransferase: 103945796, 103952659.
Step 2: N-Acetyl-L-glutamate => N-Acetyl-L-glutamate 5-phosphate. ATP + N-Acetyl-L-glutamate <=> ADP + N-Acetyl-L-glutamate 5-phosphate (R02649, EC 2.7.2.8). Catalysed by acetylglutamate kinase: 103965981.
Step 3: N-Acetyl-L-glutamate 5-phosphate => N-Acetyl-L-glutamate 5-semialdehyde. N-Acetyl-L-glutamate 5-semialdehyde + Orthophosphate + NADP+ <=> N-Acetyl-L-glutamate 5-phosphate + NADPH + H+ (R03443, EC 1.2.1.38). Catalysed by N-acetyl-gamma-glutamyl-phosphate reductase: 103936068, 103936072, 103936973, 103967990, 103968002.
Step 4: N-Acetyl-L-glutamate 5-semialdehyde => N-Acetylornithine. N-Acetylornithine + 2-Oxoglutarate <=> N-Acetyl-L-glutamate 5-semialdehyde + L-Glutamate (R02283, EC 2.6.1.11). Catalysed by acetylornithine aminotransferase: 103933760.
Step 5: N-Acetylornithine => L-Ornithine. N-Acetylornithine + H2O <=> Acetate + L-Ornithine (R00669, EC 3.5.1.14, 3.5.1.16). Catalysed by acetylornithine deacetylase: 103965729, 103967453; aminoacylase: 103932870, 103936000, 103949509. Alternatively: N-Acetylornithine + L-Glutamate <=> L-Ornithine + N-Acetyl-L-glutamate (R02282, EC 2.3.1.35). Catalysed by glutamate N-acetyltransferase / amino-acid N-acetyltransferase: 103941611, 103963559, 103965745.

Citrate cycle, first carbon oxidation, oxaloacetate => 2-oxoglutarate (module M00010, complete in this genome):
Step 1: Oxaloacetate + Acetyl-CoA => Citrate. Citrate + CoA <=> Acetyl-CoA + H2O + Oxaloacetate (R00351, EC 2.3.3.1). Catalysed by citrate synthase: 103931748, 103941528, 103945808, 103954922.
Step 2: Citrate => Isocitrate. Citrate <=> cis-Aconitate + H2O (R01325, EC 4.2.1.3). Catalysed by aconitate hydratase: 103929578, 103936700, 103944536, 103951452, 103953436. Then: Isocitrate <=> cis-Aconitate + H2O (R01900, EC 4.2.1.3). Catalysed by aconitate hydratase: 103929578, 103936700, 103944536, 103951452, 103953436. Alternatively: Citrate <=> Isocitrate (R01324, EC 4.2.1.3). Catalysed by aconitate hydratase: 103929578, 103936700, 103944536, 103951452, 103953436.
Step 3: Isocitrate => 2-Oxoglutarate. Isocitrate + NADP+ <=> Oxalosuccinate + NADPH + H+ (R01899, EC 1.1.1.42). Catalysed by isocitrate dehydrogenase: 103926949, 103953293, 103956814, 103959913, 103963975, 103965830. Then: Oxalosuccinate <=> 2-Oxoglutarate + CO2 (R00268, EC 1.1.1.42). Catalysed by isocitrate dehydrogenase: 103926949, 103953293, 103956814, 103959913, 103963975, 103965830. Alternatively: Isocitrate + NADP+ <=> 2-Oxoglutarate + CO2 + NADPH + H+ (R00267, EC 1.1.1.42). Catalysed by isocitrate dehydrogenase: 103926949, 103953293, 103956814, 103959913, 103963975, 103965830. Alternatively: Isocitrate + NAD+ <=> 2-Oxoglutarate + CO2 + NADH + H+ (R00709, EC 1.1.1.41). Catalysed by isocitrate dehydrogenase (NAD+): 103929606, 103934973, 103936554, 103937711, 103942265, 103962419, 108867149.

Phenylalanine biosynthesis, chorismate => arogenate => phenylalanine (module M00910, complete in this genome):
Step 1: Chorismate <=> Prephenate (R01715, EC 5.4.99.5). Catalysed by chorismate mutase: 103938972, 103947219, 103951019, 103953601.
Step 2: Prephenate => L-Arogenate. Oxaloacetate + L-Arogenate <=> L-Aspartate + Prephenate (R01731, EC 2.6.1.78). Catalysed by bifunctional aspartate aminotransferase and glutamate/aspartate-prephenate aminotransferase: 103959277, 103959279, 103967024. Alternatively: L-Arogenate + 2-Oxoglutarate <=> Prephenate + L-Glutamate (R07276, EC 2.6.1.79). Catalysed by bifunctional aspartate aminotransferase and glutamate/aspartate-prephenate aminotransferase: 103959277, 103959279, 103967024.
Step 3: L-Arogenate => L-Phenylalanine. L-Arogenate <=> L-Phenylalanine + H2O + CO2 (R00691, EC 4.2.1.51, 4.2.1.91). Catalysed by arogenate/prephenate dehydratase: 103929870, 103938299, 103943777, 103943780, 103948185, 103948900, 103949981, 103954756.

Serine biosynthesis, glycerate-3P => serine (module M00020, complete in this genome):
Step 1: 3-Phospho-D-glycerate <=> 3-Phosphonooxypyruvate. 3-Phospho-D-glycerate + NAD+ <=> 3-Phosphonooxypyruvate + NADH + H+ (R01513, EC 1.1.1.95). Catalysed by D-3-phosphoglycerate dehydrogenase / 2-oxoglutarate reductase: 103926830, 103927780, 103928519, 103928525, 103931738.
Step 2: 3-Phosphonooxypyruvate <=> O-Phospho-L-serine. O-Phospho-L-serine + 2-Oxoglutarate <=> 3-Phosphonooxypyruvate + L-Glutamate (R04173, EC 2.6.1.52). Catalysed by phosphoserine aminotransferase: 103929609, 103936541, 103942261.
Step 3: O-Phospho-L-serine => L-Serine. O-Phospho-L-serine + H2O <=> L-Serine + Orthophosphate (R00582, EC 3.1.3.3). Catalysed by phosphoserine phosphatase: 103930684.

Proline biosynthesis, glutamate => proline (module M00015, complete in this genome):
Step 1: L-Glutamate => L-Glutamyl 5-phosphate. ATP + L-Glutamate <=> ADP + L-Glutamyl 5-phosphate (R00239, EC 2.7.2.11). Catalysed by delta-1-pyrroline-5-carboxylate synthetase: 103935868, 103937226, 103942882, 103949392.
Step 2: L-Glutamyl 5-phosphate => L-Glutamate 5-semialdehyde. L-Glutamate 5-semialdehyde + Orthophosphate + NADP+ <=> L-Glutamyl 5-phosphate + NADPH + H+ (R03313, EC 1.2.1.41). Catalysed by delta-1-pyrroline-5-carboxylate synthetase: 103935868, 103937226, 103942882, 103949392.
Step 3: L-Glutamate 5-semialdehyde => (S)-1-Pyrroline-5-carboxylate. L-Glutamate 5-semialdehyde <=> (S)-1-Pyrroline-5-carboxylate + H2O (R03314). Non-enzymatic.
Step 4: (S)-1-Pyrroline-5-carboxylate => L-Proline. L-Proline + NADP+ <=> (S)-1-Pyrroline-5-carboxylate + NADPH + H+ (R01251, EC 1.5.1.2). Catalysed by pyrroline-5-carboxylate reductase: 103937888, 103937889.

Arginine biosynthesis, ornithine => arginine (module M00844, complete in this genome):
Step 1: Carbamoyl phosphate + L-Ornithine => L-Citrulline. Carbamoyl phosphate + L-Ornithine <=> Orthophosphate + L-Citrulline (R01398, EC 2.1.3.3). Catalysed by ornithine carbamoyltransferase: 103928726, 103954950, 103955380.
Step 2: L-Citrulline + L-Aspartate => N-(L-Arginino)succinate. ATP + L-Citrulline + L-Aspartate <=> AMP + Diphosphate + N-(L-Arginino)succinate (R01954, EC 6.3.4.5). Catalysed by argininosuccinate synthase: 103938236, 103938237, 103950029.
Step 3: N-(L-Arginino)succinate => L-Arginine + Fumarate. N-(L-Arginino)succinate <=> Fumarate + L-Arginine (R01086, EC 4.3.2.1). Catalysed by argininosuccinate lyase: 103942073, 103944376, 103956249.

Cysteine biosynthesis, serine => cysteine (module M00021, complete in this genome):
Step 1: L-Serine => O-Acetyl-L-serine. L-Serine + Acetyl-CoA <=> O-Acetyl-L-serine + CoA (R00586, EC 2.3.1.30). Catalysed by serine O-acetyltransferase: 103929607, 103935183, 103936538, 103938904, 103942258, 103943968, 103947007, 103948019, 103962791, 103962794, 103965449.
Step 2: O-Acetyl-L-serine + Hydrogen sulfide => L-Cysteine. O-Acetyl-L-serine + Hydrogen sulfide <=> L-Cysteine + Acetate (R00897, EC 2.5.1.47). Catalysed by cysteine synthase: 103954443, 103959225, 103961734, 103965436; L-3-cyanoalanine synthase/ cysteine synthase: 103940809, 103957376.

Shikimate pathway, phosphoenolpyruvate + erythrose-4P => chorismate (module M00022, partly present):
Step 1: Phosphoenolpyruvate + D-Erythrose 4-phosphate => 2-Dehydro-3-deoxy-D-arabino-heptonate 7-phosphate. Phosphoenolpyruvate + D-Erythrose 4-phosphate + H2O <=> 2-Dehydro-3-deoxy-D-arabino-heptonate 7-phosphate + Orthophosphate (R01826, EC 2.5.1.54). Catalysed by 3-deoxy-7-phosphoheptulonate synthase: 103936340, 103936478, 103960055, 103962023.
Step 2: 2-Dehydro-3-deoxy-D-arabino-heptonate 7-phosphate => 3-Dehydroquinate. 2-Dehydro-3-deoxy-D-arabino-heptonate 7-phosphate <=> 3-Dehydroquinate + Orthophosphate (R03083, EC 4.2.3.4). Catalysed by 3-dehydroquinate synthase: 103953461, 103967823.
Step 3: 3-Dehydroquinate => 3-Dehydroshikimate. 3-Dehydroquinate <=> 3-Dehydroshikimate + H2O (R03084, EC 4.2.1.10). Catalysed by 3-dehydroquinate dehydratase / shikimate dehydrogenase: 103926672, 103926675, 103928352, 103934019, 103962879.
Step 4: 3-Dehydroshikimate => Shikimate. Shikimate + NADP+ <=> 3-Dehydroshikimate + NADPH + H+ (R02413, EC 1.1.1.25). Catalysed by 3-dehydroquinate dehydratase / shikimate dehydrogenase: 103926672, 103926675, 103928352, 103934019, 103962879.
Step 5: Shikimate => Shikimate 3-phosphate. ATP + Shikimate <=> ADP + Shikimate 3-phosphate (R02412, EC 2.7.1.71). Catalysed by shikimate kinase: 103942668, 103957926.
Step 6: Shikimate 3-phosphate => 5-O-(1-Carboxyvinyl)-3-phosphoshikimate. Reaction R03460. No gene is listed for this step.
Step 7: 5-O-(1-Carboxyvinyl)-3-phosphoshikimate => Chorismate. 5-O-(1-Carboxyvinyl)-3-phosphoshikimate <=> Chorismate + Orthophosphate (R01714, EC 4.2.3.5). Catalysed by chorismate synthase: 103936633, 103937182, 103941229, 103966625.

Glycolysis, core module involving three-carbon compounds (module M00002, partly present):
Step 1: Glycerone phosphate <=> D-Glyceraldehyde 3-phosphate. D-Glyceraldehyde 3-phosphate <=> Glycerone phosphate (R01015, EC 5.3.1.1). Catalysed by triosephosphate isomerase (TIM): 103930334, 103930335, 103935459, 103938349, 103944912, 103948425, 103958482.
Step 2: D-Glyceraldehyde 3-phosphate <=> 3-Phospho-D-glyceroyl phosphate. D-Glyceraldehyde 3-phosphate + Orthophosphate + NAD+ <=> 3-Phospho-D-glyceroyl phosphate + NADH + H+ (R01061, EC 1.2.1.12). Catalysed by glyceraldehyde 3-phosphate dehydrogenase (phosphorylating): 103929122, 103941710, 103949900.
Step 3: 3-Phospho-D-glyceroyl phosphate <=> 3-Phospho-D-glycerate. Reaction R01512. No gene is listed for this step.
Step 4: 3-Phospho-D-glycerate <=> 2-Phospho-D-glycerate. 2-Phospho-D-glycerate <=> 3-Phospho-D-glycerate (R01518, EC 5.4.2.11, 5.4.2.12). Catalysed by 2,3-bisphosphoglycerate-dependent phosphoglycerate mutase: 103937271, 103956146, 103959041, 103962217, 103967015; 2,3-bisphosphoglycerate-independent phosphoglycerate mutase: 103930255, 103960166; 2,3-bisphosphoglycerate-dependent phosphoglycerate mutase: 103956503, 103956504, 103956512.
Step 5: 2-Phospho-D-glycerate <=> Phosphoenolpyruvate. 2-Phospho-D-glycerate <=> Phosphoenolpyruvate + H2O (R00658, EC 4.2.1.11). Catalysed by enolase 1/2/3: 103929825, 103930095, 103938270, 103944315, 103955166, 103963241, 103963431.
Step 6: Phosphoenolpyruvate => Pyruvate. ATP + Pyruvate <=> ADP + Phosphoenolpyruvate (R00200, EC 2.7.1.40). Catalysed by pyruvate kinase: 103927662, 103928070, 103929767, 103931449, 103942880, 103943246, 103943477, 103951719, 103951722, 103958185, 103962473, 103964356, 103964761, 103964894.

Phenylalanine biosynthesis, chorismate => phenylpyruvate => phenylalanine (module M00024, partly present):
Step 1: Chorismate => Prephenate. Reaction R01715 (103938972, 103947219, 103951019, 103953601), as in step 1 of module M00910.
Step 2: Prephenate => Phenylpyruvate. Prephenate <=> Phenylpyruvate + H2O + CO2 (R01373, EC 4.2.1.51, 4.2.1.91). Catalysed by arogenate/prephenate dehydratase: 103929870, 103938299, 103943777, 103943780, 103948185, 103948900, 103949981, 103954756.
Step 3: Phenylpyruvate => L-Phenylalanine. L-Phenylalanine + 2-Oxoglutarate <=> Phenylpyruvate + L-Glutamate (R00694, EC 2.6.1.1, 2.6.1.9). Catalysed by histidinol-phosphate aminotransferase: 103944280, 103955216, 103956391, 103963645; aspartate aminotransferase, cytoplasmic: 103957474; aspartate aminotransferase, mitochondrial: 103967404; bifunctional aspartate aminotransferase and glutamate/aspartate-prephenate aminotransferase: 103959277, 103959279, 103967024.

Pentose phosphate pathway, non-oxidative phase, fructose-6P => ribose-5P (module M00007, partly present):
Step 1: D-Fructose 6-phosphate + D-Glyceraldehyde 3-phosphate <=> D-Erythrose 4-phosphate + D-Xylulose 5-phosphate. Reaction R01067. No gene is listed for this step.
Step 2: D-Erythrose 4-phosphate + D-Fructose 6-phosphate <=> Sedoheptulose 7-phosphate + D-Glyceraldehyde 3-phosphate. Sedoheptulose 7-phosphate + D-Glyceraldehyde 3-phosphate <=> D-Erythrose 4-phosphate + D-Fructose 6-phosphate (R08575, EC 2.2.1.2). Catalysed by transaldolase: 103935816, 103935819, 103941842, 103944759, 103950394.
Step 3: Sedoheptulose 7-phosphate + D-Glyceraldehyde 3-phosphate <=> D-Ribose 5-phosphate + D-Xylulose 5-phosphate. Reaction R01641. No gene is listed for this step.
Step 4: D-Xylulose 5-phosphate <=> D-Ribulose 5-phosphate. D-Ribulose 5-phosphate <=> D-Xylulose 5-phosphate (R01529, EC 5.1.3.1). Catalysed by ribulose-phosphate 3-epimerase: 103931218, 103931387, 103960899.
Step 5: D-Ribulose 5-phosphate <=> D-Ribose 5-phosphate. D-Ribose 5-phosphate <=> D-Ribulose 5-phosphate (R01056, EC 5.3.1.6). Catalysed by ribose 5-phosphate isomerase A: 103945096, 103947052, 103948384, 103954419.

Further reactions:
  N-Acetyl-L-citrulline => L-Citrulline. N-Acetyl-L-citrulline + H2O <=> Acetate + L-Citrulline (R09107, EC 3.5.1.16). Catalysed by acetylornithine deacetylase: 103965729, 103967453.
  L-Threonine => 2-Oxobutanoate. L-Threonine <=> 2-Oxobutanoate + Ammonia (R00996, EC 4.3.1.19). Catalysed by threonine dehydratase: 103929871, 103933038.
  L-Methionine => S-Adenosyl-L-methionine. Orthophosphate + Diphosphate + S-Adenosyl-L-methionine <=> ATP + L-Methionine + H2O (R00177, EC 2.5.1.6). Catalysed by S-adenosylmethionine synthetase: 103928245, 103944677, 103950307, 103953083, 103955322, 103955858, 103956841, 103965676.
  L-Arginine => L-Ornithine + Urea. L-Arginine + H2O <=> L-Ornithine + Urea (R00551, EC 3.5.3.1). Catalysed by arginase: 103957936.
  O-Phospho-L-homoserine => L-Threonine. O-Phospho-L-homoserine + H2O <=> L-Threonine + Orthophosphate (R01466, EC 4.2.3.1). Catalysed by threonine synthase: 103932562, 103932779, 103946525, 103951904, 103961540.
  D-Fructose 6-phosphate <=> D-Fructose 1,6-bisphosphate. ATP + D-Fructose 6-phosphate <=> ADP + D-Fructose 1,6-bisphosphate (R00756, EC 2.7.1.11). Catalysed by 6-phosphofructokinase 1: 103930310, 103930313, 103930314, 103930315, 103933051, 103936378, 103938414, 103939870, 103952760, 103957062.
  D-Fructose 1,6-bisphosphate <=> D-Glyceraldehyde 3-phosphate. D-Fructose 1,6-bisphosphate <=> Glycerone phosphate + D-Glyceraldehyde 3-phosphate (R01068, EC 4.1.2.13). Catalysed by fructose-bisphosphate aldolase, class I: 103937074, 103944293, 103944294, 103947077, 103948139, 103955182, 103955183, 103956472, 103960023, 103966935.
  (R)-2-Methylmalate => 2-Methylmaleate. (R)-2-Methylmalate <=> 2-Methylmaleate + H2O (R03896, EC 4.2.1.35). Catalysed by 3-isopropylmalate/(R)-2-methylmalate dehydratase large subunit: 103942363, 103948650; 3-isopropylmalate/(R)-2-methylmalate dehydratase small subunit: 103927335.
  2-Methylmaleate => D-erythro-3-Methylmalate. 2-Methylmaleate + H2O <=> D-erythro-3-Methylmalate (R03898, EC 4.2.1.35). Catalysed by 3-isopropylmalate/(R)-2-methylmalate dehydratase large subunit: 103942363, 103948650; 3-isopropylmalate/(R)-2-methylmalate dehydratase small subunit: 103927335.
  3-(4-Hydroxyphenyl)pyruvate => L-Tyrosine. L-Tyrosine + 2-Oxoglutarate <=> 3-(4-Hydroxyphenyl)pyruvate + L-Glutamate (R00734, EC 2.6.1.1, 2.6.1.9). Catalysed by histidinol-phosphate aminotransferase: 103944280, 103955216, 103956391, 103963645; aspartate aminotransferase, cytoplasmic: 103957474; aspartate aminotransferase, mitochondrial: 103967404; bifunctional aspartate aminotransferase and glutamate/aspartate-prephenate aminotransferase: 103959277, 103959279, 103967024.
  L-Arogenate => L-Tyrosine. L-Arogenate + NADP+ <=> L-Tyrosine + CO2 + NADPH + H+ (R00733, EC 1.3.1.78). Catalysed by arogenate dehydrogenase (NADP+), plant: 103928925, 103928944, 103930850, 103953879.
  D-Ribose 5-phosphate => 5-Phospho-alpha-D-ribose 1-diphosphate. ATP + D-Ribose 5-phosphate <=> AMP + 5-Phospho-alpha-D-ribose 1-diphosphate (R01049, EC 2.7.6.1). Catalysed by ribose-phosphate pyrophosphokinase: 103929367, 103962480, 103965511.
  3-Methyl-2-oxobutanoic acid => alpha-Isopropylmalate. alpha-Isopropylmalate + CoA <=> Acetyl-CoA + 3-Methyl-2-oxobutanoic acid + H2O (R01213, EC 2.3.3.13). Catalysed by 2-isopropylmalate synthase: 103928949, 103942671, 103949554, 103957925.
  alpha-Isopropylmalate => (2R,3S)-3-Isopropylmalate. (2R,3S)-3-Isopropylmalate <=> alpha-Isopropylmalate (R10170, EC 4.2.1.33). Catalysed by 3-isopropylmalate/(R)-2-methylmalate dehydratase large subunit: 103942363, 103948650; 3-isopropylmalate/(R)-2-methylmalate dehydratase small subunit: 103927335.
  L-Aspartate <=> Oxaloacetate. L-Aspartate + 2-Oxoglutarate <=> Oxaloacetate + L-Glutamate (R00355, EC 2.6.1.1). Catalysed by aspartate aminotransferase, cytoplasmic: 103957474; aspartate aminotransferase, mitochondrial: 103967404.
  L-Aspartate => L-Asparagine. ATP + L-Aspartate + L-Glutamine + H2O <=> AMP + Diphosphate + L-Asparagine + L-Glutamate (R00578, EC 6.3.5.4). Catalysed by asparagine synthase (glutamine-hydrolysing): 103931235, 103935507, 103945091, 103954503.
  L-Glutamate => L-Glutamine. ATP + L-Glutamate + Ammonia <=> ADP + Orthophosphate + L-Glutamine (R00253, EC 6.3.1.2). Catalysed by glutamine synthetase: 103931159, 103932105, 103943201, 103943555, 103950553, 103959439, 103959902.
  L-Threonine <=> Glycine. L-Threonine <=> Glycine + Acetaldehyde (R00751, EC 4.1.2.48). Catalysed by threonine aldolase: 103954360.
  Glycine <=> L-Serine. 5,10-Methylenetetrahydrofolate + Glycine + H2O <=> Tetrahydrofolate + L-Serine (R00945, EC 2.1.2.1). Catalysed by glycine hydroxymethyltransferase: 103930939, 103932900, 103934814, 103936129, 103937634, 103941449, 103951115, 103954691, 103959444, 103959893, 103960588, 103962557.
  L-Serine => Pyruvate. L-Serine <=> Pyruvate + Ammonia (R00220, EC 4.3.1.19). Catalysed by threonine dehydratase: 103929871, 103933038.
  2-Oxoglutarate <=> L-Glutamate. L-Alanine + 2-Oxoglutarate <=> Pyruvate + L-Glutamate (R00258, EC 2.6.1.2). Catalysed by alanine transaminase: 103951631; glutamate--glyoxylate aminotransferase: 103949832.
  (S)-1-Pyrroline-5-carboxylate => L-Proline. L-Proline + NAD+ <=> (S)-1-Pyrroline-5-carboxylate + NADH + H+ (R01248, EC 1.5.1.2). Catalysed by pyrroline-5-carboxylate reductase: 103937888, 103937889.
  O-Phospho-L-serine => L-Cysteine. O-Phospho-L-serine + Hydrogen sulfide <=> L-Cysteine + Orthophosphate (R07274, EC 2.5.1.47). Catalysed by cysteine synthase: 103954443, 103959225, 103961734, 103965436.
  O-Acetyl-L-serine => S-Sulfo-L-cysteine. O-Acetyl-L-serine + Thiosulfate <=> S-Sulfo-L-cysteine + Acetate (R03132, EC 2.5.1.144). Catalysed by S-sulfo-L-cysteine synthase (O-acetyl-L-serine-dependent): 103939888, 103944338.
  L-Histidinol => L-Histidine. L-Histidinol + 2 NAD+ + H2O <=> L-Histidine + 2 NADH + 2 H+ (R01158, EC 1.1.1.23). Catalysed by histidinol dehydrogenase: 103952361.
  L-Leucine <=> 4-Methyl-2-oxopentanoate. L-Leucine + 2-Oxoglutarate <=> 4-Methyl-2-oxopentanoate + L-Glutamate (R01090, EC 2.6.1.42). Catalysed by branched-chain amino acid aminotransferase: 103929662, 103931259, 103934180, 103934193, 103934343, 103938255, 103951662, 103951671, 103967066, 103967076, 103967077.

Other genes on the map:
  103941488: glutamate synthase [NADH], amyloplastic [K00264; EC 1.4.1.14]
  103943433: LOW QUALITY PROTEIN: glutamate synthase [NADH], amyloplastic [K00264; EC 1.4.1.14]
  103967236: glutamate synthase [NADH], amyloplastic isoform X1 [K00264; EC 1.4.1.14]

Modules complete in this genome:
  Lysine biosynthesis, DAP aminotransferase pathway, aspartate => lysine (M00527)
  Valine/isoleucine biosynthesis, pyruvate => valine / 2-oxobutanoate => isoleucine (M00019)
  Serine biosynthesis, glycerate-3P => serine (M00020)
  Cysteine biosynthesis, serine => cysteine (M00021)
  Tryptophan biosynthesis, chorismate => tryptophan (M00023)
  Histidine biosynthesis, PRPP => histidine (M00026)
  Ornithine biosynthesis, glutamate => ornithine (M00028)
  Tyrosine biosynthesis, chorismate => arogenate => tyrosine (M00040)
  Citrate cycle, first carbon oxidation, oxaloacetate => 2-oxoglutarate (M00010)
  PRPP biosynthesis, ribose-5P => PRPP (M00005)
  Proline biosynthesis, glutamate => proline (M00015)
  Methionine biosynthesis, aspartate => homoserine => methionine (M00017)
  Threonine biosynthesis, aspartate => homoserine => threonine (M00018)
  Isoleucine biosynthesis, threonine => 2-oxobutanoate => isoleucine (M00570)
  Arginine biosynthesis, ornithine => arginine (M00844)
  Phenylalanine biosynthesis, chorismate => arogenate => phenylalanine (M00910)
